One subsystem of AGORA2 Thermus scotoductus K1 1, a genome-scale metabolic model of Thermus scotoductus K1 1, version 2.01: 9 reactions and 9 genes.

reaction | equation | compartment | EC | gene rule | PMID
ATP phosphoribosyltransferase | ATP + 5-Phospho-alpha-D-ribose 1-diphosphate → Diphosphate + 1-(5-Phosphoribosyl)-ATP | cytosol | 2.4.2.17 | AN926_RS07095 or (unknown gene and AN926_RS07100) | -
phosphoribosyl-ATP pyrophosphatase | Water + 1-(5-Phosphoribosyl)-ATP → proton + Diphosphate + 1-(5-Phosphoribosyl)-AMP | cytosol | 3.6.1.31 | AN926_RS09140 and AN926_RS09140 | -
phosphoribosyl-AMP cyclohydrolase | Water + 1-(5-Phosphoribosyl)-AMP → 1-(5-Phosphoribosyl)-5-[(5-phosphoribosylamino)methylideneamino]imidazole-4-carboxamide | cytosol | 3.5.4.19 | AN926_RS09140 and AN926_RS09140 | -
histidinol-phosphatase | Water + L-Histidinol phosphate → L-Histidinol + hydrogenphosphate | cytosol | 3.1.3.15 | AN926_RS02325 | -
L-histidinol:NAD+ oxidoreductase | L-Histidinol + Nicotinamide adenine dinucleotide ⇌ proton + L-Histidinal + Nicotinamide adenine dinucleotide - reduced | cytosol | - | AN926_RS09445 | -
L-histidinal:NAD+ oxidoreductase | Water + L-Histidinal + Nicotinamide adenine dinucleotide → 2 proton + L-histidine + Nicotinamide adenine dinucleotide - reduced | cytosol | - | AN926_RS09445 | -
Histidinol-phosphate aminotransferase (EC 2.6.1.9) | 2-Oxoglutarate + L-Histidinol phosphate ⇌ L-glutamate + 3-(Imidazol-4-yl)-2-oxopropyl phosphate | cytosol | 2.6.1.9 | unknown gene and AN926_RS06970 | -
Imidazole-glycerol-3-phosphate synthase | L-glutamine + 5-[(5-phospho-1-deoxyribulos-1-ylamino)methylideneamino]-1-(5-phosphoribosyl)imidazole-4-carboxamide → 5-Amino-1-(5-Phospho-D-ribosyl)imidazole-4-carboxamide + D-erythro-1-(Imidazol-4-yl)glycerol 3-phosphate + L-glutamate + proton | cytosol | 2.4.2.- | AN926_RS09135 and AN926_RS06980 | -
iad[c] amidohydrolase | Water + Indole-3-acetamide → indole-3-acetate + Ammonium | cytosol | 3.5.1.4 | AN926_RS02855 | -

Genes: AN926_RS07095, AN926_RS07100, AN926_RS09445, AN926_RS02325, AN926_RS06970, AN926_RS09135, AN926_RS06980, AN926_RS02855, AN926_RS09140

Subsystem: Histidine metabolism